A KEGG organism pathway
Organism: Ferrimonas lipolytica (Prokaryotes > Bacteria > other Gammaproteobacteria > Ferrimonas)
The steps and any description are KEGG's general ones. This genome's genes are matched to them by orthology.

## Reaction sequence 1
1) Pyruvate => (S)-2-Acetolactate. (S)-2-Acetolactate + CO2 <=> 2 Pyruvate (R00226, EC 2.2.1.6). Catalysed by acetolactate synthase I/II/III large subunit: HER31_14815; acetolactate synthase II small subunit: ilvM (HER31_14810).
2) (S)-2-Acetolactate <=> 3-Hydroxy-3-methyl-2-oxobutanoic acid (R05071, EC 1.1.1.86). Catalysed by ketol-acid reductoisomerase: ilvC (HER31_14820).
3) 3-Hydroxy-3-methyl-2-oxobutanoic acid => (R)-2,3-Dihydroxy-3-methylbutanoate. (R)-2,3-Dihydroxy-3-methylbutanoate + NADP+ <=> 3-Hydroxy-3-methyl-2-oxobutanoic acid + NADPH + H+ (R04440, EC 1.1.1.86). Catalysed by ketol-acid reductoisomerase: ilvC.
- Alternative to steps 2-3: (S)-2-Acetolactate => (R)-2,3-Dihydroxy-3-methylbutanoate. (R)-2,3-Dihydroxy-3-methylbutanoate + NADP+ <=> (S)-2-Acetolactate + NADPH + H+ (R04439, EC 1.1.1.86). Catalysed by ketol-acid reductoisomerase: ilvC.
4) (R)-2,3-Dihydroxy-3-methylbutanoate => 3-Methyl-2-oxobutanoic acid. (R)-2,3-Dihydroxy-3-methylbutanoate <=> 3-Methyl-2-oxobutanoic acid + H2O (R04441, EC 4.2.1.9). Catalysed by dihydroxy-acid dehydratase: ilvD (HER31_14800).
5) 3-Methyl-2-oxobutanoic acid <=> L-Valine. L-Valine + 2-Oxoglutarate <=> 3-Methyl-2-oxobutanoic acid + L-Glutamate (R01214, EC 2.6.1.42). Catalysed by branched-chain amino acid aminotransferase: HER31_14805.
6) New starting compound: 2-Oxobutanoate => (S)-2-Aceto-2-hydroxybutanoate. Pyruvate + 2-Oxobutanoate <=> (S)-2-Aceto-2-hydroxybutanoate + CO2 (R08648, EC 2.2.1.6). Catalysed by acetolactate synthase I/II/III large subunit: HER31_14815; acetolactate synthase II small subunit: ilvM.
7) (S)-2-Aceto-2-hydroxybutanoate <=> (R)-3-Hydroxy-3-methyl-2-oxopentanoate (R05069, EC 1.1.1.86). Catalysed by ketol-acid reductoisomerase: ilvC.
8) (R)-3-Hydroxy-3-methyl-2-oxopentanoate => (R)-2,3-Dihydroxy-3-methylpentanoate. (R)-2,3-Dihydroxy-3-methylpentanoate + NADP+ <=> (R)-3-Hydroxy-3-methyl-2-oxopentanoate + NADPH + H+ (R05068, EC 1.1.1.86). Catalysed by ketol-acid reductoisomerase: ilvC.
9) (R)-2,3-Dihydroxy-3-methylpentanoate => (S)-3-Methyl-2-oxopentanoic acid. (R)-2,3-Dihydroxy-3-methylpentanoate <=> (S)-3-Methyl-2-oxopentanoic acid + H2O (R05070, EC 4.2.1.9). Catalysed by dihydroxy-acid dehydratase: ilvD.
10) (S)-3-Methyl-2-oxopentanoic acid <=> L-Isoleucine. L-Isoleucine + 2-Oxoglutarate <=> (S)-3-Methyl-2-oxopentanoic acid + L-Glutamate (R02199, EC 2.6.1.42). Catalysed by branched-chain amino acid aminotransferase: HER31_14805.

## Reaction sequence 2
1) L-Aspartate => 4-Phospho-L-aspartate. ATP + L-Aspartate <=> ADP + 4-Phospho-L-aspartate (R00480, EC 2.7.2.4). Catalysed by aspartate kinase: lysC (HER31_00115), HER31_00830; bifunctional aspartokinase / homoserine dehydrogenase 1: thrA (HER31_12010); bifunctional aspartokinase / homoserine dehydrogenase 2: metL (HER31_14255).
2) 4-Phospho-L-aspartate => L-Aspartate 4-semialdehyde. L-Aspartate 4-semialdehyde + Orthophosphate + NADP+ <=> 4-Phospho-L-aspartate + NADPH + H+ (R02291, EC 1.2.1.11). Catalysed by aspartate-semialdehyde dehydrogenase: HER31_10015.
3) L-Aspartate 4-semialdehyde => (2S,4S)-4-Hydroxy-2,3,4,5-tetrahydrodipicolinate. L-Aspartate 4-semialdehyde + Pyruvate <=> (2S,4S)-4-Hydroxy-2,3,4,5-tetrahydrodipicolinate + H2O (R10147, EC 4.3.3.7). Catalysed by 4-hydroxy-tetrahydrodipicolinate synthase: HER31_08490.
4) (2S,4S)-4-Hydroxy-2,3,4,5-tetrahydrodipicolinate => 2,3,4,5-Tetrahydrodipicolinate. 2,3,4,5-Tetrahydrodipicolinate + NAD+ + H2O <=> (2S,4S)-4-Hydroxy-2,3,4,5-tetrahydrodipicolinate + NADH + H+ (R04198, EC 1.17.1.8). Catalysed by 4-hydroxy-tetrahydrodipicolinate reductase: dapB (HER31_02865). Alternatively: 2,3,4,5-Tetrahydrodipicolinate + NADP+ + H2O <=> (2S,4S)-4-Hydroxy-2,3,4,5-tetrahydrodipicolinate + NADPH + H+ (R04199, EC 1.17.1.8). Catalysed by 4-hydroxy-tetrahydrodipicolinate reductase: dapB.
5) 2,3,4,5-Tetrahydrodipicolinate => N-Succinyl-2-L-amino-6-oxoheptanedioate. Succinyl-CoA + 2,3,4,5-Tetrahydrodipicolinate + H2O <=> CoA + N-Succinyl-2-L-amino-6-oxoheptanedioate (R04365, EC 2.3.1.117). Catalysed by 2,3,4,5-tetrahydropyridine-2,6-dicarboxylate N-succinyltransferase: dapD (HER31_11200).
6) N-Succinyl-2-L-amino-6-oxoheptanedioate => N-Succinyl-LL-2,6-diaminoheptanedioate. N-Succinyl-LL-2,6-diaminoheptanedioate + 2-Oxoglutarate <=> N-Succinyl-2-L-amino-6-oxoheptanedioate + L-Glutamate (R04475, EC 2.6.1.17). Catalysed by acetylornithine/N-succinyldiaminopimelate aminotransferase: HER31_13575.
7) N-Succinyl-LL-2,6-diaminoheptanedioate => LL-2,6-Diaminoheptanedioate. N-Succinyl-LL-2,6-diaminoheptanedioate + H2O <=> Succinate + LL-2,6-Diaminoheptanedioate (R02734, EC 3.5.1.18). Catalysed by succinyl-diaminopimelate desuccinylase: dapE (HER31_08345).
8) LL-2,6-Diaminoheptanedioate <=> meso-2,6-Diaminoheptanedioate (R02735, EC 5.1.1.7). Catalysed by diaminopimelate epimerase: dapF (HER31_15090).
9) meso-2,6-Diaminoheptanedioate => L-Lysine. meso-2,6-Diaminoheptanedioate <=> L-Lysine + CO2 (R00451, EC 4.1.1.20). Catalysed by diaminopimelate decarboxylase: lysA (HER31_15085).

## Reaction sequence 3 (genes listed for only part of it)
1) L-Aspartate => 4-Phospho-L-aspartate. Reaction R00480 (lysC, HER31_00830, thrA, metL), as in step 1 of reaction sequence 2.
2) 4-Phospho-L-aspartate => L-Aspartate 4-semialdehyde. Reaction R02291 (HER31_10015), as in step 2 of reaction sequence 2.
3) L-Aspartate 4-semialdehyde => L-Homoserine. L-Homoserine + NAD+ <=> L-Aspartate 4-semialdehyde + NADH + H+ (R01773, EC 1.1.1.3). Catalysed by bifunctional aspartokinase / homoserine dehydrogenase 1: thrA; bifunctional aspartokinase / homoserine dehydrogenase 2: metL. Alternatively: L-Homoserine + NADP+ <=> L-Aspartate 4-semialdehyde + NADPH + H+ (R01775, EC 1.1.1.3). Catalysed by bifunctional aspartokinase / homoserine dehydrogenase 1: thrA; bifunctional aspartokinase / homoserine dehydrogenase 2: metL.
4) L-Homoserine => O-Succinyl-L-homoserine. Succinyl-CoA + L-Homoserine <=> CoA + O-Succinyl-L-homoserine (R01777, EC 2.3.1.46). Catalysed by homoserine O-succinyltransferase/O-acetyltransferase: metA (HER31_11370).
5) O-Succinyl-L-homoserine => L-Cystathionine. O-Succinyl-L-homoserine + L-Cysteine <=> L-Cystathionine + Succinate (R03260, EC 2.5.1.48). Catalysed by cystathionine gamma-synthase: metB (HER31_14260).
6) From the product of step 3: L-Homoserine => O-Phospho-L-homoserine. ATP + L-Homoserine <=> ADP + O-Phospho-L-homoserine (R01771, EC 2.7.1.39). Catalysed by homoserine kinase: thrB (HER31_12005).
7) O-Phospho-L-homoserine => L-Cystathionine. Reaction R13363. No gene is listed for this step.
8) L-Cystathionine => L-Homocysteine. L-Cystathionine + H2O <=> L-Homocysteine + Ammonia + Pyruvate (R01286, EC 4.4.1.13). Catalysed by cysteine-S-conjugate beta-lyase: HER31_05585, HER31_11505.
9) L-Homocysteine => L-Methionine. 5-Methyltetrahydrofolate + L-Homocysteine <=> Tetrahydrofolate + L-Methionine (R00946, EC 2.1.1.13). Catalysed by 5-methyltetrahydrofolate--homocysteine methyltransferase: metH (HER31_10835).

## Reaction sequence 4
1) 5-Phospho-alpha-D-ribose 1-diphosphate => 1-(5-Phospho-D-ribosyl)-ATP. 1-(5-Phospho-D-ribosyl)-ATP + Diphosphate <=> ATP + 5-Phospho-alpha-D-ribose 1-diphosphate (R01071, EC 2.4.2.17). Catalysed by ATP phosphoribosyltransferase: hisG (HER31_07610).
2) 1-(5-Phospho-D-ribosyl)-ATP => Phosphoribosyl-AMP. 1-(5-Phospho-D-ribosyl)-ATP + H2O <=> Phosphoribosyl-AMP + Diphosphate (R04035, EC 3.6.1.31). Catalysed by phosphoribosyl-AMP cyclohydrolase / phosphoribosyl-ATP pyrophosphohydrolase: HER31_07645.
3) Phosphoribosyl-AMP => 5-(5-Phospho-D-ribosylaminoformimino)-1-(5-phosphoribosyl)-imidazole-4-carboxamide. Phosphoribosyl-AMP + H2O <=> 5-(5-Phospho-D-ribosylaminoformimino)-1-(5-phosphoribosyl)-imidazole-4-carboxamide (R04037, EC 3.5.4.19). Catalysed by phosphoribosyl-AMP cyclohydrolase / phosphoribosyl-ATP pyrophosphohydrolase: HER31_07645.
4) 5-(5-Phospho-D-ribosylaminoformimino)-1-(5-phosphoribosyl)-imidazole-4-carboxamide <=> N-(5'-Phospho-D-1'-ribulosylformimino)-5-amino-1-(5''-phospho-D-ribosyl)-4-imidazolecarboxamide (R04640, EC 5.3.1.16). Catalysed by phosphoribosylformimino-5-aminoimidazole carboxamide ribotide isomerase: hisA (HER31_07635).
5) N-(5'-Phospho-D-1'-ribulosylformimino)-5-amino-1-(5''-phospho-D-ribosyl)-4-imidazolecarboxamide => D-erythro-1-(Imidazol-4-yl)glycerol 3-phosphate. N-(5'-Phospho-D-1'-ribulosylformimino)-5-amino-1-(5''-phospho-D-ribosyl)-4-imidazolecarboxamide + L-Glutamine <=> D-erythro-1-(Imidazol-4-yl)glycerol 3-phosphate + 1-(5'-Phosphoribosyl)-5-amino-4-imidazolecarboxamide + L-Glutamate (R04558, EC 4.3.2.10). Catalysed by imidazole glycerol-phosphate synthase subunit HisF: hisF (HER31_07640); imidazole glycerol-phosphate synthase subunit HisH: hisH (HER31_07630).
6) D-erythro-1-(Imidazol-4-yl)glycerol 3-phosphate => 3-(Imidazol-4-yl)-2-oxopropyl phosphate. D-erythro-1-(Imidazol-4-yl)glycerol 3-phosphate <=> 3-(Imidazol-4-yl)-2-oxopropyl phosphate + H2O (R03457, EC 4.2.1.19). Catalysed by imidazoleglycerol-phosphate dehydratase / histidinol-phosphatase: hisB (HER31_07625).
7) 3-(Imidazol-4-yl)-2-oxopropyl phosphate => L-Histidinol phosphate. L-Histidinol phosphate + 2-Oxoglutarate <=> 3-(Imidazol-4-yl)-2-oxopropyl phosphate + L-Glutamate (R03243, EC 2.6.1.9). Catalysed by histidinol-phosphate aminotransferase: HER31_06870, hisC (HER31_07620).
8) L-Histidinol phosphate => L-Histidinol. L-Histidinol phosphate + H2O <=> L-Histidinol + Orthophosphate (R03013, EC 3.1.3.15). Catalysed by imidazoleglycerol-phosphate dehydratase / histidinol-phosphatase: hisB.
9) L-Histidinol => L-Histidinal. L-Histidinol + NAD+ <=> L-Histidinal + NADH + H+ (R03012, EC 1.1.1.23). Catalysed by histidinol dehydrogenase: hisD (HER31_07615).
10) L-Histidinal => L-Histidine. L-Histidinal + H2O + NAD+ <=> L-Histidine + NADH + H+ (R01163, EC 1.1.1.23). Catalysed by histidinol dehydrogenase: hisD.

## Reaction sequence 5
1) Phosphoenolpyruvate + D-Erythrose 4-phosphate => 2-Dehydro-3-deoxy-D-arabino-heptonate 7-phosphate. Phosphoenolpyruvate + D-Erythrose 4-phosphate + H2O <=> 2-Dehydro-3-deoxy-D-arabino-heptonate 7-phosphate + Orthophosphate (R01826, EC 2.5.1.54). Catalysed by 3-deoxy-7-phosphoheptulonate synthase: HER31_00630, aroG (HER31_00940), HER31_05730; 3-deoxy-7-phosphoheptulonate synthase: aroF (HER31_02630).
2) 2-Dehydro-3-deoxy-D-arabino-heptonate 7-phosphate => 3-Dehydroquinate. 2-Dehydro-3-deoxy-D-arabino-heptonate 7-phosphate <=> 3-Dehydroquinate + Orthophosphate (R03083, EC 4.2.3.4). Catalysed by 3-dehydroquinate synthase: aroB (HER31_17375).
3) 3-Dehydroquinate => 3-Dehydroshikimate. 3-Dehydroquinate <=> 3-Dehydroshikimate + H2O (R03084, EC 4.2.1.10). Catalysed by 3-dehydroquinate dehydratase II: aroQ (HER31_17900).
4) 3-Dehydroshikimate => Shikimate. Shikimate + NADP+ <=> 3-Dehydroshikimate + NADPH + H+ (R02413, EC 1.1.1.25). Catalysed by shikimate dehydrogenase: aroE (HER31_15560).
5) Shikimate => Shikimate 3-phosphate. ATP + Shikimate <=> ADP + Shikimate 3-phosphate (R02412, EC 2.7.1.71). Catalysed by shikimate kinase: aroK (HER31_17370).
6) Shikimate 3-phosphate => 5-O-(1-Carboxyvinyl)-3-phosphoshikimate. Phosphoenolpyruvate + Shikimate 3-phosphate <=> Orthophosphate + 5-O-(1-Carboxyvinyl)-3-phosphoshikimate (R03460, EC 2.5.1.19). Catalysed by 3-phosphoshikimate 1-carboxyvinyltransferase: aroA (HER31_06865).
7) 5-O-(1-Carboxyvinyl)-3-phosphoshikimate => Chorismate. 5-O-(1-Carboxyvinyl)-3-phosphoshikimate <=> Chorismate + Orthophosphate (R01714, EC 4.2.3.5). Catalysed by chorismate synthase: aroC (HER31_10200).

## Reaction sequence 6
1) Chorismate => Anthranilate. Chorismate + Ammonia <=> Anthranilate + Pyruvate + H2O (R00985, EC 4.1.3.27). Catalysed by anthranilate synthase component I: HER31_02625; anthranilate synthase component II: HER31_02620. Alternatively: Chorismate + L-Glutamine <=> Anthranilate + Pyruvate + L-Glutamate (R00986, EC 4.1.3.27). Catalysed by anthranilate synthase component I: HER31_02625; anthranilate synthase component II: HER31_02620.
2) Anthranilate => N-(5-Phospho-D-ribosyl)anthranilate. N-(5-Phospho-D-ribosyl)anthranilate + Diphosphate <=> Anthranilate + 5-Phospho-alpha-D-ribose 1-diphosphate (R01073, EC 2.4.2.18). Catalysed by anthranilate phosphoribosyltransferase: trpD (HER31_02615).
3) N-(5-Phospho-D-ribosyl)anthranilate <=> 1-(2-Carboxyphenylamino)-1-deoxy-D-ribulose 5-phosphate (R03509, EC 5.3.1.24). Catalysed by indole-3-glycerol phosphate synthase / phosphoribosylanthranilate isomerase: trpCF (HER31_02610).
4) 1-(2-Carboxyphenylamino)-1-deoxy-D-ribulose 5-phosphate => Indoleglycerol phosphate. 1-(2-Carboxyphenylamino)-1-deoxy-D-ribulose 5-phosphate <=> Indoleglycerol phosphate + CO2 + H2O (R03508, EC 4.1.1.48). Catalysed by indole-3-glycerol phosphate synthase / phosphoribosylanthranilate isomerase: trpCF.
5) Indoleglycerol phosphate => L-Tryptophan. L-Serine + Indoleglycerol phosphate <=> L-Tryptophan + D-Glyceraldehyde 3-phosphate + H2O (R02722, EC 4.2.1.20). Catalysed by tryptophan synthase alpha chain: trpA (HER31_02600); tryptophan synthase beta chain: trpB (HER31_02605).

## Reaction sequence 7
1) Glycerone phosphate <=> D-Glyceraldehyde 3-phosphate. D-Glyceraldehyde 3-phosphate <=> Glycerone phosphate (R01015, EC 5.3.1.1). Catalysed by triosephosphate isomerase (TIM): HER31_02910.
2) D-Glyceraldehyde 3-phosphate <=> 3-Phospho-D-glyceroyl phosphate. D-Glyceraldehyde 3-phosphate + Orthophosphate + NAD+ <=> 3-Phospho-D-glyceroyl phosphate + NADH + H+ (R01061, EC 1.2.1.12). Catalysed by glyceraldehyde 3-phosphate dehydrogenase (phosphorylating): HER31_06945, gap (HER31_06955).
3) 3-Phospho-D-glyceroyl phosphate <=> 3-Phospho-D-glycerate. ATP + 3-Phospho-D-glycerate <=> ADP + 3-Phospho-D-glyceroyl phosphate (R01512, EC 2.7.2.3). Catalysed by phosphoglycerate kinase: HER31_11540.
4) 3-Phospho-D-glycerate <=> 2-Phospho-D-glycerate. 2-Phospho-D-glycerate <=> 3-Phospho-D-glycerate (R01518, EC 5.4.2.11, 5.4.2.12). Catalysed by 2,3-bisphosphoglycerate-independent phosphoglycerate mutase: HER31_15995; 2,3-bisphosphoglycerate-dependent phosphoglycerate mutase: HER31_05010.
5) 2-Phospho-D-glycerate <=> Phosphoenolpyruvate. 2-Phospho-D-glycerate <=> Phosphoenolpyruvate + H2O (R00658, EC 4.2.1.11). Catalysed by enolase 1/2/3: eno (HER31_00740).
6) Phosphoenolpyruvate => Pyruvate. ATP + Pyruvate <=> ADP + Phosphoenolpyruvate (R00200, EC 2.7.1.40). Catalysed by pyruvate kinase: pyk (HER31_07050).

## Reaction sequence 8
1) D-Fructose 6-phosphate + D-Glyceraldehyde 3-phosphate <=> D-Erythrose 4-phosphate + D-Xylulose 5-phosphate (R01067, EC 2.2.1.1). Catalysed by transketolase: tkt (HER31_00570).
2) D-Erythrose 4-phosphate + D-Fructose 6-phosphate <=> Sedoheptulose 7-phosphate + D-Glyceraldehyde 3-phosphate. Sedoheptulose 7-phosphate + D-Glyceraldehyde 3-phosphate <=> D-Erythrose 4-phosphate + D-Fructose 6-phosphate (R08575, EC 2.2.1.2). Catalysed by transaldolase: tal (HER31_00365).
3) Sedoheptulose 7-phosphate + D-Glyceraldehyde 3-phosphate <=> D-Ribose 5-phosphate + D-Xylulose 5-phosphate (R01641, EC 2.2.1.1). Catalysed by transketolase: tkt.
4) D-Xylulose 5-phosphate <=> D-Ribulose 5-phosphate. D-Ribulose 5-phosphate <=> D-Xylulose 5-phosphate (R01529, EC 5.1.3.1). Catalysed by ribulose-phosphate 3-epimerase: rpe (HER31_17400).
5) D-Ribulose 5-phosphate <=> D-Ribose 5-phosphate. D-Ribose 5-phosphate <=> D-Ribulose 5-phosphate (R01056, EC 5.3.1.6). Catalysed by ribose 5-phosphate isomerase A: rpiA (HER31_01265).

## Reaction sequence 9
1) Oxaloacetate + Acetyl-CoA => Citrate. Citrate + CoA <=> Acetyl-CoA + H2O + Oxaloacetate (R00351, EC 2.3.3.1, 2.3.3.5). Catalysed by citrate synthase: HER31_03315; 2-methylcitrate synthase: prpC (HER31_14940).
2) Citrate => Isocitrate. Citrate <=> cis-Aconitate + H2O (R01325, EC 4.2.1.3). Catalysed by aconitate hydratase 2 / 2-methylisocitrate dehydratase: acnB (HER31_17640). Then: Isocitrate <=> cis-Aconitate + H2O (R01900, EC 4.2.1.3). Catalysed by aconitate hydratase 2 / 2-methylisocitrate dehydratase: acnB. Alternatively: Citrate <=> Isocitrate (R01324, EC 4.2.1.3). Catalysed by aconitate hydratase 2 / 2-methylisocitrate dehydratase: acnB.
3) Isocitrate => 2-Oxoglutarate. Isocitrate + NADP+ <=> Oxalosuccinate + NADPH + H+ (R01899, EC 1.1.1.42). Catalysed by isocitrate dehydrogenase: icd (HER31_07165). Then: Oxalosuccinate <=> 2-Oxoglutarate + CO2 (R00268, EC 1.1.1.42). Catalysed by isocitrate dehydrogenase: icd. Alternatively: Isocitrate + NADP+ <=> 2-Oxoglutarate + CO2 + NADPH + H+ (R00267, EC 1.1.1.42). Catalysed by isocitrate dehydrogenase: icd. Alternatively: Isocitrate + NAD+ <=> 2-Oxoglutarate + CO2 + NADH + H+ (R00709, EC 1.1.1.41). Catalysed by isocitrate dehydrogenase (NAD+): HER31_09230.

## Reaction sequence 10
1) 3-Phospho-D-glycerate <=> 3-Phosphonooxypyruvate. 3-Phospho-D-glycerate + NAD+ <=> 3-Phosphonooxypyruvate + NADH + H+ (R01513, EC 1.1.1.95). Catalysed by D-3-phosphoglycerate dehydrogenase / 2-oxoglutarate reductase: serA (HER31_01245).
2) 3-Phosphonooxypyruvate <=> O-Phospho-L-serine. O-Phospho-L-serine + 2-Oxoglutarate <=> 3-Phosphonooxypyruvate + L-Glutamate (R04173, EC 2.6.1.52). Catalysed by phosphoserine aminotransferase: serC (HER31_06875).
3) O-Phospho-L-serine => L-Serine. O-Phospho-L-serine + H2O <=> L-Serine + Orthophosphate (R00582, EC 3.1.3.3). Catalysed by phosphoserine phosphatase: serB (HER31_03035).

## Reaction sequence 11
1) L-Glutamate => L-Glutamyl 5-phosphate. ATP + L-Glutamate <=> ADP + L-Glutamyl 5-phosphate (R00239, EC 2.7.2.11). Catalysed by glutamate 5-kinase: proB (HER31_11310).
2) L-Glutamyl 5-phosphate => L-Glutamate 5-semialdehyde. L-Glutamate 5-semialdehyde + Orthophosphate + NADP+ <=> L-Glutamyl 5-phosphate + NADPH + H+ (R03313, EC 1.2.1.41). Catalysed by glutamate-5-semialdehyde dehydrogenase: HER31_11305.
3) L-Glutamate 5-semialdehyde => (S)-1-Pyrroline-5-carboxylate. L-Glutamate 5-semialdehyde <=> (S)-1-Pyrroline-5-carboxylate + H2O (R03314). Non-enzymatic.
4) (S)-1-Pyrroline-5-carboxylate => L-Proline. L-Proline + NADP+ <=> (S)-1-Pyrroline-5-carboxylate + NADPH + H+ (R01251, EC 1.5.1.2). Catalysed by pyrroline-5-carboxylate reductase: HER31_01695.

## Reaction sequence 12
1) Carbamoyl phosphate + L-Ornithine => L-Citrulline. Carbamoyl phosphate + L-Ornithine <=> Orthophosphate + L-Citrulline (R01398, EC 2.1.3.3). Catalysed by ornithine carbamoyltransferase: HER31_17325.
2) L-Citrulline + L-Aspartate => N-(L-Arginino)succinate. ATP + L-Citrulline + L-Aspartate <=> AMP + Diphosphate + N-(L-Arginino)succinate (R01954, EC 6.3.4.5). Catalysed by argininosuccinate synthase: HER31_17330.
3) N-(L-Arginino)succinate => L-Arginine + Fumarate. N-(L-Arginino)succinate <=> Fumarate + L-Arginine (R01086, EC 4.3.2.1). Catalysed by argininosuccinate lyase / amino-acid N-acetyltransferase: argH (HER31_17335).

## Reaction sequence 13
1) L-Serine => O-Acetyl-L-serine. L-Serine + Acetyl-CoA <=> O-Acetyl-L-serine + CoA (R00586, EC 2.3.1.30). Catalysed by serine O-acetyltransferase: cysE (HER31_03815).
2) O-Acetyl-L-serine + Hydrogen sulfide => L-Cysteine. O-Acetyl-L-serine + Hydrogen sulfide <=> L-Cysteine + Acetate (R00897, EC 2.5.1.47). Catalysed by cysteine synthase: HER31_05190, cysK (HER31_08325).

## Reaction sequence 14 (genes listed for only part of it)
1) L-Glutamate => N-Acetyl-L-glutamate. Acetyl-CoA + L-Glutamate <=> CoA + N-Acetyl-L-glutamate (R00259, EC 2.3.1.1). Catalysed by argininosuccinate lyase / amino-acid N-acetyltransferase: argH.
2) N-Acetyl-L-glutamate => N-Acetyl-L-glutamate 5-phosphate. ATP + N-Acetyl-L-glutamate <=> ADP + N-Acetyl-L-glutamate 5-phosphate (R02649, EC 2.7.2.8). Catalysed by acetylglutamate kinase: argB (HER31_17320).
3) N-Acetyl-L-glutamate 5-phosphate => N-Acetyl-L-glutamate 5-semialdehyde. N-Acetyl-L-glutamate 5-semialdehyde + Orthophosphate + NADP+ <=> N-Acetyl-L-glutamate 5-phosphate + NADPH + H+ (R03443, EC 1.2.1.38). Catalysed by N-acetyl-gamma-glutamyl-phosphate reductase: argC (HER31_17315).
4) N-Acetyl-L-glutamate 5-semialdehyde => N-Acetylornithine. N-Acetylornithine + 2-Oxoglutarate <=> N-Acetyl-L-glutamate 5-semialdehyde + L-Glutamate (R02283, EC 2.6.1.11). Catalysed by acetylornithine/N-succinyldiaminopimelate aminotransferase: HER31_13575.
5) N-Acetylornithine => L-Ornithine. Reaction R00669 or R02282. No gene is listed for this step.

## Reaction sequence 15
1) Chorismate <=> Prephenate (R01715, EC 5.4.99.5). Catalysed by chorismate mutase / prephenate dehydratase: HER31_00680; chorismate mutase / prephenate dehydrogenase: tyrA (HER31_00635).
2) Prephenate => Phenylpyruvate. Prephenate <=> Phenylpyruvate + H2O + CO2 (R01373, EC 4.2.1.51). Catalysed by chorismate mutase / prephenate dehydratase: HER31_00680.
3) Phenylpyruvate => L-Phenylalanine. L-Phenylalanine + 2-Oxoglutarate <=> Phenylpyruvate + L-Glutamate (R00694, EC 2.6.1.1, 2.6.1.9). Catalysed by aspartate aminotransferase: HER31_06790; histidinol-phosphate aminotransferase: HER31_06870, hisC.

## Reaction sequence 16
1) Chorismate => Prephenate. Reaction R01715 (HER31_00680, tyrA), as in step 1 of reaction sequence 15.
2) Prephenate => 3-(4-Hydroxyphenyl)pyruvate. Prephenate + NAD+ <=> 3-(4-Hydroxyphenyl)pyruvate + CO2 + NADH + H+ (R01728, EC 1.3.1.12). Catalysed by chorismate mutase / prephenate dehydrogenase: tyrA.
3) 3-(4-Hydroxyphenyl)pyruvate => L-Tyrosine. L-Tyrosine + 2-Oxoglutarate <=> 3-(4-Hydroxyphenyl)pyruvate + L-Glutamate (R00734, EC 2.6.1.1, 2.6.1.9). Catalysed by aspartate aminotransferase: HER31_06790; histidinol-phosphate aminotransferase: HER31_06870, hisC.

## Reaction sequence 17 (genes listed for only part of it)
1) Pyruvate => (R)-2-Methylmalate. Reaction R07399. No gene is listed for this step.
2) (R)-2-Methylmalate => 2-Methylmaleate. (R)-2-Methylmalate <=> 2-Methylmaleate + H2O (R03896, EC 4.2.1.35). Catalysed by 3-isopropylmalate/(R)-2-methylmalate dehydratase large subunit: leuC (HER31_15015); 3-isopropylmalate/(R)-2-methylmalate dehydratase small subunit: leuD (HER31_15010).
3) 2-Methylmaleate => D-erythro-3-Methylmalate. 2-Methylmaleate + H2O <=> D-erythro-3-Methylmalate (R03898, EC 4.2.1.35). Catalysed by 3-isopropylmalate/(R)-2-methylmalate dehydratase large subunit: leuC; 3-isopropylmalate/(R)-2-methylmalate dehydratase small subunit: leuD.
4) D-erythro-3-Methylmalate => 2-Oxobutanoate. 2-Oxobutanoate + CO2 + NADH + H+ <=> D-erythro-3-Methylmalate + NAD+ (R00994, EC 1.1.1.85). Catalysed by 3-isopropylmalate dehydrogenase: leuB (HER31_15020).

## Reaction sequence 18 (genes listed for only part of it)
1) L-Methionine => S-Adenosyl-L-methionine. Orthophosphate + Diphosphate + S-Adenosyl-L-methionine <=> ATP + L-Methionine + H2O (R00177, EC 2.5.1.6). Catalysed by S-adenosylmethionine synthetase: HER31_00560.
2) S-Adenosyl-L-methionine => S-Adenosyl-L-homocysteine. Reaction R10404. No gene is listed for this step.
3) S-Adenosyl-L-homocysteine => S-Ribosyl-L-homocysteine. S-Adenosyl-L-homocysteine + H2O <=> S-Ribosyl-L-homocysteine + Adenine (R00194, EC 3.2.2.9). Catalysed by adenosylhomocysteine nucleosidase: mtnN (HER31_18650).
4) S-Ribosyl-L-homocysteine => L-Homocysteine. S-Ribosyl-L-homocysteine <=> (S)-4,5-Dihydroxypentane-2,3-dione + L-Homocysteine (R01291, EC 4.4.1.21). Catalysed by S-ribosylhomocysteine lyase: luxS (HER31_01015).
5) L-Homocysteine => L-Cystathionine. Reaction R10305. No gene is listed for this step.
6) L-Cystathionine => L-Cysteine. Reaction R01001. No gene is listed for this step.

## Further reactions
- L-Threonine => 2-Oxobutanoate. L-Threonine <=> 2-Oxobutanoate + Ammonia (R00996, EC 4.3.1.19). Catalysed by threonine dehydratase: ilvA (HER31_14795).
- O-Phospho-L-homoserine => L-Threonine. O-Phospho-L-homoserine + H2O <=> L-Threonine + Orthophosphate (R01466, EC 4.2.3.1). Catalysed by threonine synthase: thrC (HER31_12000).
- D-Fructose 1,6-bisphosphate <=> D-Glyceraldehyde 3-phosphate. D-Fructose 1,6-bisphosphate <=> Glycerone phosphate + D-Glyceraldehyde 3-phosphate (R01068, EC 4.1.2.13). Catalysed by fructose-bisphosphate aldolase, class II: HER31_11535.
- L-Arogenate => L-Phenylalanine. L-Arogenate <=> L-Phenylalanine + H2O + CO2 (R00691, EC 4.2.1.51). Catalysed by chorismate mutase / prephenate dehydratase: HER31_00680.
- D-Ribose 5-phosphate => 5-Phospho-alpha-D-ribose 1-diphosphate. ATP + D-Ribose 5-phosphate <=> AMP + 5-Phospho-alpha-D-ribose 1-diphosphate (R01049, EC 2.7.6.1). Catalysed by ribose-phosphate pyrophosphokinase: HER31_09450.
- 3-Methyl-2-oxobutanoic acid => alpha-Isopropylmalate. alpha-Isopropylmalate + CoA <=> Acetyl-CoA + 3-Methyl-2-oxobutanoic acid + H2O (R01213, EC 2.3.3.13). Catalysed by 2-isopropylmalate synthase: leuA (HER31_15025).
- alpha-Isopropylmalate => (2R,3S)-3-Isopropylmalate. (2R,3S)-3-Isopropylmalate <=> alpha-Isopropylmalate (R10170, EC 4.2.1.33). Catalysed by 3-isopropylmalate/(R)-2-methylmalate dehydratase large subunit: leuC; 3-isopropylmalate/(R)-2-methylmalate dehydratase small subunit: leuD.
- (2R,3S)-3-Isopropylmalate => 4-Methyl-2-oxopentanoate. (2R,3S)-3-Isopropylmalate + NAD+ <=> 4-Methyl-2-oxopentanoate + CO2 + NADH + H+ (R10052, EC 1.1.1.85). Catalysed by 3-isopropylmalate dehydrogenase: leuB.
- L-Aspartate <=> Oxaloacetate. L-Aspartate + 2-Oxoglutarate <=> Oxaloacetate + L-Glutamate (R00355, EC 2.6.1.1). Catalysed by aspartate aminotransferase: HER31_06790.
- L-Aspartate => L-Asparagine. ATP + L-Aspartate + Ammonia <=> AMP + Diphosphate + L-Asparagine (R00483, EC 6.3.1.1). Catalysed by aspartate--ammonia ligase: HER31_00125.
- L-Aspartate => L-Asparagine. ATP + L-Aspartate + L-Glutamine + H2O <=> AMP + Diphosphate + L-Asparagine + L-Glutamate (R00578, EC 6.3.5.4). Catalysed by asparagine synthase (glutamine-hydrolysing): asnB (HER31_08660).
- L-Glutamate => L-Glutamine. ATP + L-Glutamate + Ammonia <=> ADP + Orthophosphate + L-Glutamine (R00253, EC 6.3.1.2). Catalysed by glutamine synthetase: glnA (HER31_16250).
- L-Glutamine => L-Glutamate. 2 L-Glutamate + NADP+ <=> L-Glutamine + 2-Oxoglutarate + NADPH + H+ (R00114, EC 1.4.1.13). Catalysed by glutamate synthase (NADPH) large chain: gltB (HER31_18705); glutamate synthase (NADPH) small chain: HER31_18700.
- L-Threonine <=> Glycine. L-Threonine <=> Glycine + Acetaldehyde (R00751, EC 4.1.2.48). Catalysed by threonine aldolase: ltaE (HER31_10695).
- Glycine <=> L-Serine. 5,10-Methylenetetrahydrofolate + Glycine + H2O <=> Tetrahydrofolate + L-Serine (R00945, EC 2.1.2.1). Catalysed by glycine hydroxymethyltransferase: HER31_12120.
- L-Serine => Pyruvate. L-Serine <=> Pyruvate + Ammonia (R00220, EC 4.3.1.17, 4.3.1.19). Catalysed by L-serine dehydratase: HER31_02705, HER31_13385; threonine dehydratase: ilvA.
- 2-Oxoglutarate <=> L-Glutamate. L-Alanine + 2-Oxoglutarate <=> Pyruvate + L-Glutamate (R00258, EC 2.6.1.2). Catalysed by alanine-synthesizing transaminase: HER31_04140.
- (S)-1-Pyrroline-5-carboxylate => L-Proline. L-Proline + NAD+ <=> (S)-1-Pyrroline-5-carboxylate + NADH + H+ (R01248, EC 1.5.1.2). Catalysed by pyrroline-5-carboxylate reductase: HER31_01695.
- O-Phospho-L-serine => L-Cysteine. O-Phospho-L-serine + Hydrogen sulfide <=> L-Cysteine + Orthophosphate (R07274, EC 2.5.1.47). Catalysed by cysteine synthase: HER31_05190, cysK.
- L-Phenylalanine => L-Tyrosine. Tetrahydrobiopterin + L-Phenylalanine + Oxygen <=> Dihydrobiopterin + L-Tyrosine + H2O (R01795, EC 1.14.16.1). Catalysed by phenylalanine-4-hydroxylase: HER31_02305.
- L-Histidinol => L-Histidine. L-Histidinol + 2 NAD+ + H2O <=> L-Histidine + 2 NADH + 2 H+ (R01158, EC 1.1.1.23). Catalysed by histidinol dehydrogenase: hisD.
- L-Leucine <=> 4-Methyl-2-oxopentanoate. L-Leucine + 2-Oxoglutarate <=> 4-Methyl-2-oxopentanoate + L-Glutamate (R01090, EC 2.6.1.42). Catalysed by branched-chain amino acid aminotransferase: HER31_14805.

The pathway described above: Biosynthesis of amino acids - Ferrimonas lipolytica
KEGG pathway fes01230
Class: Pathway map

This map presents a modular architecture of the biosynthesis pathways of twenty amino acids, which may be viewed as consisting of the core part and its extensions. The core part is the KEGG module for conversion of three-carbon compounds from glyceraldehyde-3P to pyruvate, together with the pathways around serine and glycine. This KEGG module is the most conserved one in the KEGG MODULE database and is found in almost all the completely sequenced genomes. The extensions are the pathways containing the reaction modules RM001, RM033, RM032, and RM002 for biosynthesis of branched-chain amino acids (left) and basic amino acids (bottom), and the pathways for biosynthesis of histidine and aromatic amino acids (top right). It is interesting to note that the so-called essential amino acids that cannot be synthesized in human and other organisms generally appear in these extensions. Furthermore, the bottom extension of basic amino acids appears to be most divergent containing multiple pathways for lysine biosynthesis and multiple gene sets for arginine biosynthesis.

## Modules complete in this genome
- Valine/isoleucine biosynthesis, pyruvate => valine / 2-oxobutanoate => isoleucine (M00019)
- Serine biosynthesis, glycerate-3P => serine (M00020)
- Cysteine biosynthesis, serine => cysteine (M00021)
- Shikimate pathway, phosphoenolpyruvate + erythrose-4P => chorismate (M00022)
- Tryptophan biosynthesis, chorismate => tryptophan (M00023)
- Histidine biosynthesis, PRPP => histidine (M00026)
- Citrate cycle, first carbon oxidation, oxaloacetate => 2-oxoglutarate (M00010)
- Glycolysis, core module involving three-carbon compounds (M00002)
- PRPP biosynthesis, ribose-5P => PRPP (M00005)
- Pentose phosphate pathway, non-oxidative phase, fructose-6P => ribose-5P (M00007)
- Proline biosynthesis, glutamate => proline (M00015)
- Lysine biosynthesis, succinyl-DAP pathway, aspartate => lysine (M00016)
- Methionine biosynthesis, aspartate => homoserine => methionine (M00017)
- Threonine biosynthesis, aspartate => homoserine => threonine (M00018)
- Isoleucine biosynthesis, threonine => 2-oxobutanoate => isoleucine (M00570)
- Leucine biosynthesis, 2-oxoisovalerate => 2-oxoisocaproate (M00432)
- Arginine biosynthesis, ornithine => arginine (M00844)
